AGORA2 Aeromonas hydrophila 14: Pyrimidine synthesis
Organism: Aeromonas hydrophila 14
23 reactions and 19 genes.

1. Carbamoyl-Phosphate Synthase (Glutamine-Hydrolysing), EC 6.3.5.5
   2 ATP + L-glutamine + H2O + Bicarbonate => 2 ADP + Carbamoyl phosphate + L-glutamate + 2 H+ + phosphate  (cytosol)
   Genes: 1268074.3.3388_4.peg or 1268074.3.3389_1.peg

2. aspartate carbamoyltransferase, EC 2.1.3.2
   L-aspartate + Carbamoyl phosphate => N-Carbamoyl-L-aspartate + H+ + phosphate  (cytosol)
   Genes: 1268074.3.527_5.peg

3. Dihydroorotase, EC 3.5.2.3
   (S)-dihydroorotate + H2O <=> N-Carbamoyl-L-aspartate + H+  (cytosol)
   Genes: 1268074.3.328_6.peg

4. CTP Synthase (Glutamine), EC 6.3.4.2
   ATP + L-glutamine + H2O + UTP => ADP + CTP + L-glutamate + 2 H+ + phosphate  (cytosol)
   Genes: 1268074.3.933_19.peg

5. dihydoorotic acid dehydrogenase (quinone8), EC 1.3.5.2
   (S)-dihydroorotate + Ubiquinone-8 => Orotate + Ubiquinol-8  (cytosol)
   Genes: 1268074.3.2571_7.peg

6. Orotidine-5-phosphate pyrophosphate phosphoribosyltransferase, EC 2.4.2.10
   Orotate + 5-Phospho-alpha-D-ribose 1-diphosphate => Orotidine 5-phosphate + Diphosphate  (cytosol)
   Genes: 1268074.3.656_13.peg

7. Orotidine-5-Phosphate Decarboxylase, EC 4.1.1.23
   H+ + Orotidine 5-phosphate => CO2 + UMP  (cytosol)
   Genes: 1268074.3.2374_14.peg

8. dihydroorotic acid (menaquinone-8), EC 1.3.5.2
   (S)-dihydroorotate + Menaquinone 8 => Menaquinol 8 + Orotate  (cytosol)
   Genes: 1268074.3.2571_7.peg

9. Uridine Kinase (ATP:Uridine), EC 2.7.1.213, 2.7.1.48
   ATP + Uridine => ADP + H+ + UMP  (cytosol)
   Genes: IC34_RS12910 or WP_005300963.1

10. cytidine kinase (dCTP:Cytidine), EC 2.7.1.48
   Cytidine + dCTP => CMP + dCDP + H+  (cytosol)
   Genes: IC34_RS12910

11. cytidine kinase (dUTP:Cytidine), EC 2.7.1.48
   Cytidine + dUTP => CMP + dUDP + H+  (cytosol)
   Genes: IC34_RS12910

12. cytidine kinase (dATP:Cytidine), EC 2.7.1.48
   Cytidine + dATP => CMP + dADP + H+  (cytosol)
   Genes: IC34_RS12910

13. cytidine kinase (dGTP:Cytidine), EC 2.7.1.48
   Cytidine + dGTP => CMP + dGDP + H+  (cytosol)
   Genes: IC34_RS12910

14. cytidine kinase (dTTP:Cytidine), EC 2.7.1.48
   Cytidine + dTTP => CMP + dTDP + H+  (cytosol)
   Genes: IC34_RS12910

15. uridine kinase (GTP:Uridine), EC 2.7.1.48
   GTP + Uridine => GDP + H+ + UMP  (cytosol)
   Genes: IC34_RS12910 or WP_005300963.1

16. uridine kinase (ITP:Uridine), EC 2.7.1.48
   ITP(3-) + Uridine => H+ + IDP(3-) + UMP  (cytosol)
   Genes: IC34_RS12910 or WP_005300963.1

17. uridine kinase (UTP:Uridine), EC 2.7.1.48
   Uridine + UTP => H+ + UDP + UMP  (cytosol)
   Genes: IC34_RS12910

18. uridine kinase (dCTP:Uridine), EC 2.7.1.48
   dCTP + Uridine => dCDP + H+ + UMP  (cytosol)
   Genes: IC34_RS12910

19. uridine kinase (dUTP:Uridine), EC 2.7.1.48
   dUTP + Uridine => dUDP + H+ + UMP  (cytosol)
   Genes: IC34_RS12910

20. uridine kinase (dATP:Uridine), EC 2.7.1.48
   dATP + Uridine => dADP + H+ + UMP  (cytosol)
   Genes: IC34_RS12910

21. uridine kinase (dGTP:Uridine), EC 2.7.1.48
   dGTP + Uridine => dGDP + H+ + UMP  (cytosol)
   Genes: IC34_RS12910

22. uridine kinase (dTTP:Uridine), EC 2.7.1.48
   dTTP + Uridine => dTDP + H+ + UMP  (cytosol)
   Genes: IC34_RS12910

23. yUMP synthetase, EC 4.2.1.70
   alpha-D-Ribose 5-phosphate + uracil <=> H2O + Pseudouridine 5-phosphate  (cytosol)
   Genes: (IC34_RS18140 and IC34_RS16255) or (IC34_RS12890 and IC34_RS18770 and (IC34_RS04430 or IC34_RS19075) and IC34_RS07440 and IC34_RS02540 and IC34_RS03945)